Shewanella_frigidimarina_NCIMB_400_SEED_model (yw595/SEED): Ubiquinone Biosynthesis
Organism: Shewanella frigidimarina NCIMB 400
8 reactions and 10 genes.

1. chorismate pyruvate-lyase (4-hydroxybenzoate-forming) (rxn00966), EC 4.1.3.40
   Chorismate → Pyruvate + 4-Hydroxybenzoate  (cytosol)
   Genes: peg.51

2. Hydroxybenzoate octaprenyltransferase (rxn03893), EC 2.5.1.-
   4-Hydroxybenzoate + Farnesylfarnesylgeraniol → PPi + 3-Octaprenyl-4-hydroxybenzoate  (cytosol)
   Genes: peg.3521

3. Octaprenyl-hydroxybenzoate decarboxylase (rxn03393), EC 4.1.1.-
   H+ + 3-Octaprenyl-4-hydroxybenzoate → CO2 + 2-Octaprenylphenol  (cytosol)
   Genes: (peg.3357) or (peg.3514)

4. rxn03394, EC 1.14.13.-
   NADPH + O2 + H+ + 2-Octaprenylphenol → H2O + NADP + 2-Octaprenyl-6-hydroxyphenol  (cytosol)
   Genes: (peg.1884) or (peg.493)

5. 2-octaprenyl-6-hydroxyphenol methylase (rxn03395), EC 2.1.1.64
   S-Adenosyl-L-methionine + 2-Octaprenyl-6-hydroxyphenol ⇌ S-Adenosyl-homocysteine + H+ + 2-Octaprenyl-6-methoxyphenol  (cytosol)
   Genes: peg.2222

6. 2-octaprenyl-6-methoxyphenol hydroxylase (rxn12224)
   O2 + 2-Octaprenyl-6-methoxyphenol → H2O + 2-Octaprenyl-6-methoxy-1,4-benzoquinone  (cytosol)
   Genes: peg.3272

7. rxn03397, EC 2.1.1.-
   S-Adenosyl-L-methionine + 2-Octaprenyl-6-methoxy-1,4-benzoquinone → S-Adenosyl-homocysteine + H+ + 2-Octaprenyl-3-methyl-6-methoxy-1,4-benzoquinone  (cytosol)
   Genes: peg.495

8. 2-Octaprenyl-3-methyl-6-methoxy-1,4-benzoquinone ,NADPH2:oxygen (rxn04139), EC 1.14.13.-
   NADPH + O2 + 2-Octaprenyl-3-methyl-6-methoxy-1,4-benzoquinone → H2O + NADP + 2-Octaprenyl-3-methyl-5-hydroxy-6-methoxy-1,4-benzoquinone  (cytosol)
   Genes: peg.3271

Genes: peg.51, peg.3271, peg.3357, peg.3514, peg.2222, peg.1884, peg.493, peg.3272, peg.495, peg.3521